Retinol metabolism in an organism or community that the file does not name
Subsystem of BF_SR_Cellulose (itsamit/BovineGut), a genome-scale metabolic model of an organism or community that the file does not name. It holds 5 reactions and 4 genes.
The model file names no subsystems; reactions are grouped by the subsystem or pathway that their identifiers have in BiGG, VMH, KEGG or MetaCyc, so a group may be only a fragment of its pathway.

- Retinol + NAD <-> Retinal + NADH + H+ in the c0sr. Retinol:NAD+ oxidoreductase (EC 1.1.1.1, 1.1.1.105), encoded by fig|6666666.1104745.peg.243.
- Palmitoyl-CoA + Retinol <-> Retinol palmitate + CoA in the c0bf. Palmitoyl-CoA:retinol O-acyltransferase (EC 2.3.1.76), encoded by fig|6666666.1032887.peg.539.
- Retinol + Acyl-CoA <-> Retinyl ester + CoA + H+ in the c0bf. Acyl-CoA:retinol O-acyltransferase (EC 2.3.1.76), encoded by fig|6666666.1032887.peg.539.
- NAD + Retinol <-> Retinal + NADH + H+ in the c0bf. Retinol:NAD+ oxidoreductase (EC 1.1.1.1, 1.1.1.105), encoded by fig|6666666.1032887.peg.578 or fig|6666666.1032887.peg.3597.
- 11-cis-Retinol + Palmitoyl-CoA <-> 11-cis-Retinyl palmitate + CoA in the c0bf. Palmitoyl-CoA:retinol O-acyltransferase (EC 2.3.1.76), encoded by fig|6666666.1032887.peg.539.